PEPTIDOGLYCANSYN-PWY2 in an organism or community that the file does not name
Subsystem of B_thetaiotaomicron_VPI5482 (cumbof/muODE), a genome-scale metabolic model of an organism or community that the file does not name. It holds 13 reactions and 9 genes.

- Phosphoenolpyruvate + UDP-N-acetylglucosamine => Phosphate + UDP-N-acetylglucosamine enolpyruvate in the cytosol. Phosphoenolpyruvate:UDP-N-acetyl-D-glucosamine 1-carboxyvinyl-transferase (EC 2.5.1.7), encoded by NC_004663_1_2058.
- H+ + NADH + UDP-N-acetylglucosamine enolpyruvate => NAD + UDP-MurNAc in the cytosol. UDP-N-acetylmuramate:NADP+ oxidoreductase (EC 1.3.1.98), encoded by NC_004663_1_1404.
- ATP + L-Alanine + UDP-MurNAc => H+ + ADP + Phosphate + UDP-N-acetylmuramoyl-L-alanine in the cytosol. UDP-N-acetylmuramate:L-alanine ligase (ADP-forming) (EC 6.3.2.8), encoded by NC_004663_1_3534.
- ATP + D-Glutamate + UDP-N-acetylmuramoyl-L-alanine => H+ + ADP + Phosphate + UDP-N-acetylmuramoyl-L-alanyl-D-glutamate in the cytosol. UDP-N-acetylmuramoyl-L-alanine:D-glutamate ligase(ADP-forming) (EC 6.3.2.9), encoded by NC_004663_1_3538.
- ATP + meso-2,6-Diaminopimelate + UDP-N-acetylmuramoyl-L-alanyl-D-glutamate => H+ + ADP + Phosphate + UDP-N-acetylmuramoyl-L-alanyl-D-gamma-glutamyl-meso-2-6-diaminopimelate in the cytosol. UDP-N-acetylmuramoyl-L-alanyl-D-glutamate:(L)-meso-2,6-diaminoheptanedioate gamma-ligase (ADP-forming) (EC 6.3.2.13), encoded by NC_004663_1_3541.
- ATP + Ala-Ala + UDP-N-acetylmuramoyl-L-alanyl-D-gamma-glutamyl-meso-2-6-diaminopimelate => H+ + ADP + Phosphate + UDP-N-acetylmuramoyl-L-alanyl-D-glutamyl-6-carboxy-L-lysyl-D-alanyl- D-alanine in the cytosol. UDP-N-acetylmuramoyl-L-alanyl-D-glutamyl-meso-2,6-diaminoheptanedioate:D-alanyl-D-alanine ligase(ADP-forming) (EC 6.3.2.10), encoded by NC_004663_1_3737.
- Undecaprenylphosphate + UDP-N-acetylmuramoyl-L-alanyl-D-glutamyl-6-carboxy-L-lysyl-D-alanyl- D-alanine <=> UMP + Undecaprenyl-diphospho-N-acetylmuramoyl-L-alanyl-D-glutamyl-meso-2-6-diaminopimeloyl-D-alanyl-D-alanine in the cytosol. UDP-N-acetylmuramoyl-L-alanyl-gamma-D-glutamyl-meso-2,6-diaminopimeloyl-D-alanyl-D-alanine:undecaprenyl-phosphate phospho-N-acetylmuramoyl-pentapeptide-transferase (EC 2.7.8.13), encoded by NC_004663_1_3540.
- Undecaprenylphosphate + UDPMurAc(oyl-L-Ala-D-gamma-Glu-L-Lys-D-Ala-D-Ala) <=> UMP + MurAc(oyl-L-Ala-D-gamma-Glu-L-Lys-D-Ala-D-Ala)-diphospho- undecaprenol in the cytosol. UDPMurAc(oyl-L-Ala-D-gamma-Glu-L-Lys-D-Ala-D-Ala):undecaprenyl-phosphate phospho-N-acetylmuramoyl-pentapeptide-transferase (EC 2.7.8.13), encoded by NC_004663_1_3540.
- UDP-N-acetylglucosamine + MurAc(oyl-L-Ala-D-gamma-Glu-L-Lys-D-Ala-D-Ala)-diphospho- undecaprenol <=> UDP + Undecaprenyl-diphospho-N-acetylmuramoyl-(N-acetylglucosamine)-L-alanyl-gamma-D-glutamyl-L-lysyl-D-alanyl-D-alanine in the cytosol. UDP-N-acetyl-D-glucosamine:N-acetyl-alpha-D-muramyl(oyl-L-Ala-gamma-D-Glu-L-Lys-D-Ala-D-Ala)-diphosphoundecaprenol 4-beta-N-acetylglucosaminlytransferase (EC 2.4.1.227), encoded by NC_004663_1_3536.
- UDP-N-acetylglucosamine + Undecaprenyl-diphospho-N-acetylmuramoyl-L-alanyl-D-glutamyl-meso-2-6-diaminopimeloyl-D-alanyl-D-alanine <=> UDP + Undecaprenyl-diphospho-N-acetylmuramoyl--N-acetylglucosamine-L-ala-D-glu-meso-2-6-diaminopimeloyl-D-ala-D-ala in the cytosol. UDP-N-acetyl-D-glucosamine:undecaprenyl-diphospho-N-acetylmuramoyl-L-alanyl-gamma-D-glutamyl-meso-2,6-diaminopimeloyl-D-alanyl-D-alanine 4-beta-N-acetylglucosaminlytransferase (EC 2.4.1.227), encoded by NC_004663_1_3536.
- H+ + NADPH + UDP-N-acetylglucosamine enolpyruvate => NADP + UDP-MurNAc in the cytosol. UDP-N-acetylmuramate:NADP+ oxidoreductase (EC 1.3.1.98), encoded by NC_004663_1_1404.
- ATP + 2 D-Alanine => H+ + ADP + Phosphate + Ala-Ala in the cytosol. D-AlanineD-Alanine ligase (ADP-forming) (EC 6.3.2.4), encoded by NC_004663_1_3806.
- ATP + Ala-Ala + UDP-N-acetylmuramoyl-L-alanyl-D-glutamyl-L-lysine => H+ + ADP + Phosphate + UDP-N-acetylmuramoyl-L-alanyl-D-glutamyl-L-lysyl-D-alanyl-D-alanine in the cytosol. UDP-N-acetylmuramoyl-L-alanyl-D-glutamyl-L-lysine:alanyl-D-alanine ligase (ADP-forming) (EC 6.3.2.10), encoded by NC_004663_1_3737.

Genes: NC_004663_1_2058, NC_004663_1_3806, NC_004663_1_3538, NC_004663_1_3541, NC_004663_1_1404, NC_004663_1_3534, NC_004663_1_3737, NC_004663_1_3536, NC_004663_1_3540